Transport in an organism or community that the file does not name (part 11 of 103)
Subsystem of modelKMX_galactosidase (edkerk/pcSecYeastSpecies), a genome-scale metabolic model of an organism or community that the file does not name. It holds 21473 reactions and 269 genes.
The model file names no subsystems; reactions are grouped by the subsystem or pathway that their identifiers have in BiGG, VMH, KEGG or MetaCyc, so a group may be only a fragment of its pathway.

reaction | equation | compartment | EC | gene rule | PMID
KLMA 20829 DSB M9 cycle accumulation sec pdi1p ero1p complex | 10 oxygen[endoplasmic reticulum] + 20 glutathione [endoplasmic reticulum] + KLMA_20829_DSB_M9_misf [endoplasmic reticulum] → 10 glutathione disulfide [endoplasmic reticulum] + 10 hydrogen peroxide [endoplasmic reticulum] + KLMA_20829_DSB_M9_misf2 [endoplasmic reticulum] | several | - | - | -
KLMA 20829 DSB M9 cycle accumulation sec acc kar2p complex | 120 H2O[endoplasmic reticulum] + 120 ATP [endoplasmic reticulum] + KLMA_20829_DSB_M9_misf2 [endoplasmic reticulum] → 120 H+[endoplasmic reticulum] + 120 phosphate [endoplasmic reticulum] + 120 ADP [endoplasmic reticulum] + KLMA_20829_DSB_M9_misfolding_acc [endoplasmic reticulum] | several | - | - | -
KLMA 20830 ERAD misfold sec Kar2p complex | 15 H2O[endoplasmic reticulum] + 15 ATP [endoplasmic reticulum] + KLMA_20830 [endoplasmic reticulum] → 15 H+[endoplasmic reticulum] + 15 phosphate [endoplasmic reticulum] + 15 ADP [endoplasmic reticulum] + KLMA_20830_misf [endoplasmic reticulum] | several | - | - | -
KLMA 20830 cycle accumulation sec acc kar2p complex | 150 H2O[endoplasmic reticulum] + 150 ATP [endoplasmic reticulum] + KLMA_20830_misf2 [endoplasmic reticulum] → 150 H+[endoplasmic reticulum] + 150 phosphate [endoplasmic reticulum] + 150 ADP [endoplasmic reticulum] + KLMA_20830_misfolding_acc [endoplasmic reticulum] | several | - | - | -
KLMA_20830_COPII_TransM_ERGL1B_sec_Sec12p_Sar1p_Sec23p_Sec24p_Bet1p_Bos1p_complex Pre budding complex forming for soluble proteins | H2O[endoplasmic reticulum] + GTP [endoplasmic reticulum] + KLMA_20830 [endoplasmic reticulum] → H+[endoplasmic reticulum] + GDP [endoplasmic reticulum] + phosphate [endoplasmic reticulum] + KLMA_20830_COP_coated [endoplasmic reticulum] | several | - | - | -
KLMA_20830_COPII_common_ERGLA_Sec12p_Sar1p_Sec23p_Sec24p_Erv29p COPII formation | KLMA_20830_COP_coated [endoplasmic reticulum] → KLMA 20830 COP coated [cytoplasm] | several | - | - | -
KLMA_20830_COPII_common_ERGLA_Ypt1p_Uso1p_bug1p_Bet3p_Bet5p_Trs20p_Trs23p_Trs31p_Trs33p COPII fusion | H2O [cytoplasm] + GTP [cytoplasm] + KLMA 20830 COP coated [cytoplasm] → H+ [cytoplasm] + phosphate [cytoplasm] + GDP [cytoplasm] + KLMA_20830[Golgi] [Golgi] | several | - | - | -
KLMA_20833_ERNG_FLI_NG_Cwh41p_complex ER Glycan trimming I | 2 H2O[endoplasmic reticulum] + KLMA_20833_G3M9 [endoplasmic reticulum] → 2 D-glucose[endoplasmic reticulum] + KLMA_20833_G2M9 [endoplasmic reticulum] | several | - | - | -
KLMA_20833_ERNG_FLII_NG_Rot2p_complex ER Glycan trimming II | 2 H2O[endoplasmic reticulum] + KLMA_20833_G2M9 [endoplasmic reticulum] → 2 D-glucose[endoplasmic reticulum] + KLMA_20833_G1M9 [endoplasmic reticulum] | several | - | - | -
KLMA_20833_ERNG_FLIII_NG_Rot2p_complex ER Glycan trimming III | 2 H2O[endoplasmic reticulum] + KLMA_20833_G1M9 [endoplasmic reticulum] → 2 D-glucose[endoplasmic reticulum] + KLMA_20833_M9 [endoplasmic reticulum] | several | - | - | -
KLMA_20833_ERNG_FLIV_NG_Mns1p_complex ER demanosylation I | 2 H2O[endoplasmic reticulum] + KLMA_20833_M9 [endoplasmic reticulum] → 2 D-mannose [endoplasmic reticulum] + KLMA_20833_M8 [endoplasmic reticulum] | several | - | - | -
KLMA_20833_M8_COPII_TransM_ERGL1B_sec_Sec12p_Sar1p_Sec23p_Sec24p_Bet1p_Bos1p_complex Pre budding complex forming for soluble proteins | H2O[endoplasmic reticulum] + GTP [endoplasmic reticulum] + KLMA_20833_M8 [endoplasmic reticulum] → H+[endoplasmic reticulum] + GDP [endoplasmic reticulum] + phosphate [endoplasmic reticulum] + KLMA_20833_M8_COP_coated [endoplasmic reticulum] | several | - | - | -
KLMA_20833_M8_COPII_common_ERGLA_Sec12p_Sar1p_Sec23p_Sec24p_Erv29p COPII formation | KLMA_20833_M8_COP_coated [endoplasmic reticulum] → KLMA 20833 M8 COP coated [cytoplasm] | several | - | - | -
KLMA_20833_M8_COPII_common_ERGLA_Ypt1p_Uso1p_bug1p_Bet3p_Bet5p_Trs20p_Trs23p_Trs31p_Trs33p COPII fusion | H2O [cytoplasm] + GTP [cytoplasm] + KLMA 20833 M8 COP coated [cytoplasm] → H+ [cytoplasm] + phosphate [cytoplasm] + GDP [cytoplasm] + KLMA 20833 M8[Golgi] [Golgi] | several | - | - | -
KLMA 20833 M9 ERAD misfold sec Kar2p complex | 13 H2O[endoplasmic reticulum] + 13 ATP [endoplasmic reticulum] + KLMA_20833_M9 [endoplasmic reticulum] → 13 H+[endoplasmic reticulum] + 13 phosphate [endoplasmic reticulum] + 13 ADP [endoplasmic reticulum] + KLMA_20833_M9_misf [endoplasmic reticulum] | several | - | - | -
KLMA_20833_M9_ER demanosylation_s_ERAD3A_sec_Mns1p_complex | 2 H2O[endoplasmic reticulum] + KLMA_20833_M9_misf_G1 [endoplasmic reticulum] → 2 D-mannose [endoplasmic reticulum] + KLMA_20833_M9_misf_G2 [endoplasmic reticulum] | several | - | - | -
KLMA_20833_M9_ERNG_FL_NG_Htm1p_Pdi1P complex ER demanosylation | 2 H2O[endoplasmic reticulum] + KLMA_20833_M9_misf_G2 [endoplasmic reticulum] → 2 D-mannose [endoplasmic reticulum] + KLMA_20833_M9_misf_G3 [endoplasmic reticulum] | several | - | - | -
KLMA 20833 M9 cycle accumulation sec acc kar2p complex | 130 H2O[endoplasmic reticulum] + 130 ATP [endoplasmic reticulum] + KLMA_20833_M9_misf2 [endoplasmic reticulum] → 130 H+[endoplasmic reticulum] + 130 phosphate [endoplasmic reticulum] + 130 ADP [endoplasmic reticulum] + KLMA_20833_M9_misfolding_acc [endoplasmic reticulum] | several | - | - | -
KLMA_30001_ERNG_FLI_NG_Cwh41p_complex ER Glycan trimming I | 3 H2O[endoplasmic reticulum] + KLMA_30001_G3M9 [endoplasmic reticulum] → 3 D-glucose[endoplasmic reticulum] + KLMA_30001_G2M9 [endoplasmic reticulum] | several | - | - | -
KLMA_30001_ERNG_FLII_NG_Rot2p_complex ER Glycan trimming II | 3 H2O[endoplasmic reticulum] + KLMA_30001_G2M9 [endoplasmic reticulum] → 3 D-glucose[endoplasmic reticulum] + KLMA_30001_G1M9 [endoplasmic reticulum] | several | - | - | -
KLMA_30001_ERNG_FLIII_NG_Rot2p_complex ER Glycan trimming III | 3 H2O[endoplasmic reticulum] + KLMA_30001_G1M9 [endoplasmic reticulum] → 3 D-glucose[endoplasmic reticulum] + KLMA_30001_M9 [endoplasmic reticulum] | several | - | - | -
KLMA_30001_ERNG_FLIV_NG_Mns1p_complex ER demanosylation I | 3 H2O[endoplasmic reticulum] + KLMA_30001_M9 [endoplasmic reticulum] → 3 D-mannose [endoplasmic reticulum] + KLMA_30001_M8 [endoplasmic reticulum] | several | - | - | -
KLMA_30001_M8_COPII_TransM_ERGL1B_sec_Sec12p_Sar1p_Sec23p_Sec24p_Bet1p_Bos1p_complex Pre budding complex forming for soluble proteins | H2O[endoplasmic reticulum] + GTP [endoplasmic reticulum] + KLMA_30001_M8 [endoplasmic reticulum] → H+[endoplasmic reticulum] + GDP [endoplasmic reticulum] + phosphate [endoplasmic reticulum] + KLMA_30001_M8_COP_coated [endoplasmic reticulum] | several | - | - | -
KLMA_30001_M8_COPII_common_ERGLA_Sec12p_Sar1p_Sec23p_Sec24p_Erv29p COPII formation | KLMA_30001_M8_COP_coated [endoplasmic reticulum] → KLMA 30001 M8 COP coated [cytoplasm] | several | - | - | -
KLMA_30001_M8_COPII_common_ERGLA_Ypt1p_Uso1p_bug1p_Bet3p_Bet5p_Trs20p_Trs23p_Trs31p_Trs33p COPII fusion | H2O [cytoplasm] + GTP [cytoplasm] + KLMA 30001 M8 COP coated [cytoplasm] → H+ [cytoplasm] + phosphate [cytoplasm] + GDP [cytoplasm] + KLMA 30001 M8[Golgi] [Golgi] | several | - | - | -
KLMA 30001 M9 ERAD misfold sec Kar2p complex | 14 H2O[endoplasmic reticulum] + 14 ATP [endoplasmic reticulum] + KLMA_30001_M9 [endoplasmic reticulum] → 14 H+[endoplasmic reticulum] + 14 phosphate [endoplasmic reticulum] + 14 ADP [endoplasmic reticulum] + KLMA_30001_M9_misf [endoplasmic reticulum] | several | - | - | -
KLMA_30001_M9_ER demanosylation_s_ERAD3A_sec_Mns1p_complex | 3 H2O[endoplasmic reticulum] + KLMA_30001_M9_misf_G1 [endoplasmic reticulum] → 3 D-mannose [endoplasmic reticulum] + KLMA_30001_M9_misf_G2 [endoplasmic reticulum] | several | - | - | -
KLMA_30001_M9_ERNG_FL_NG_Htm1p_Pdi1P complex ER demanosylation | 3 H2O[endoplasmic reticulum] + KLMA_30001_M9_misf_G2 [endoplasmic reticulum] → 3 D-mannose [endoplasmic reticulum] + KLMA_30001_M9_misf_G3 [endoplasmic reticulum] | several | - | - | -
KLMA_40471_GPI_GPI transfer using sugar and lipid dispatched from misfolded GPI protein_GPIR_complex | 6-O-2-O-alpha-D-mannosyl-(1-2)-{alpha-D-mannosyl-2-O-((2-aminoethyl)phosphoryl)-(1-2)-alpha-D-mannosyl-(1-6)-2-O-((2-aminoethyl)phosphoryl)-alpha-D-mannosyl-(1-4)-alpha-D-glucosaminyl}-O-inositol-P-ceramide C (C26) [endoplasmic reticulum] + KLMA_40471 [endoplasmic reticulum] → H2O[endoplasmic reticulum] + KLMA_40471_GPI_G6 [endoplasmic reticulum] | several | - | - | -
KLMA_40471_GPI_G6_ERNG_NG_OSTC_complex ER N-glycosylation | Glucose(3)Mannose(9)GlucoseNAc(2)-PP-dolichol [endoplasmic reticulum] + KLMA_40471_GPI_G6 [endoplasmic reticulum] → dolichyl phosphate[endoplasmic reticulum] + KLMA_40471_GPI_G6_G3M9 [endoplasmic reticulum] | several | - | - | -
KLMA_40471_GPI_G6_ERNG_FLI_NG_Cwh41p_complex ER Glycan trimming I | H2O[endoplasmic reticulum] + KLMA_40471_GPI_G6_G3M9 [endoplasmic reticulum] → D-glucose[endoplasmic reticulum] + KLMA_40471_GPI_G6_G2M9 [endoplasmic reticulum] | several | - | - | -
KLMA_40471_GPI_G6_ERNG_FLII_NG_Rot2p_complex ER Glycan trimming II | H2O[endoplasmic reticulum] + KLMA_40471_GPI_G6_G2M9 [endoplasmic reticulum] → D-glucose[endoplasmic reticulum] + KLMA_40471_GPI_G6_G1M9 [endoplasmic reticulum] | several | - | - | -
KLMA_40471_GPI_G6_ERNG_FLIII_NG_Rot2p_complex ER Glycan trimming III | H2O[endoplasmic reticulum] + KLMA_40471_GPI_G6_G1M9 [endoplasmic reticulum] → D-glucose[endoplasmic reticulum] + KLMA_40471_GPI_G6_M9 [endoplasmic reticulum] | several | - | - | -
KLMA_40471_GPI_G6_ERNG_FLIV_NG_Mns1p_complex ER demanosylation I | H2O[endoplasmic reticulum] + KLMA_40471_GPI_G6_M9 [endoplasmic reticulum] → D-mannose [endoplasmic reticulum] + KLMA_40471_GPI_G6_M8 [endoplasmic reticulum] | several | - | - | -
KLMA_40471_GPI_G6_M8_COPII_GPI_ERGL1C_sec_Sec12p_Sar1p_Sec23p_Sec24p_Emp24p_Erp1p_Erp2p_Erv25p_Bos1p_Bet1p_complex Pre budding complex forming for GPI-anchored proteins | H2O[endoplasmic reticulum] + GTP [endoplasmic reticulum] + KLMA_40471_GPI_G6_M8 [endoplasmic reticulum] → H+[endoplasmic reticulum] + GDP [endoplasmic reticulum] + phosphate [endoplasmic reticulum] + KLMA_40471_GPI_G6_M8_GPI_G1_COP [endoplasmic reticulum] | several | - | - | -
KLMA_40471_GPI_G6_M8_COPII_GPI_ERGLB_Sec13p_Sec31p_Sec16p_Sed4p_Sec5p_Sec17p COPII formation | KLMA_40471_GPI_G6_M8_GPI_G1_COP [endoplasmic reticulum] → KLMA 40471 GPI G6 M8 GPI G2 COP [cytoplasm] | several | - | - | -
KLMA_40471_GPI_G6_M8_COPII_GPI_ERGLB_Ypt1p_Uso1p_bug1p_Bet3p_Bet5p_Trs20p_Trs23p_Trs31p_Trs33p COPII fusion | H2O [cytoplasm] + GTP [cytoplasm] + KLMA 40471 GPI G6 M8 GPI G2 COP [cytoplasm] → H+ [cytoplasm] + phosphate [cytoplasm] + GDP [cytoplasm] + KLMA 40471 GPI G6 M8[Golgi] [Golgi] | several | - | - | -
KLMA 40471 GPI G6 M9 ERAD misfold sec Kar2p complex | 7 H2O[endoplasmic reticulum] + 7 ATP [endoplasmic reticulum] + KLMA_40471_GPI_G6_M9 [endoplasmic reticulum] → 7 H+[endoplasmic reticulum] + 7 phosphate [endoplasmic reticulum] + 7 ADP [endoplasmic reticulum] + KLMA_40471_GPI_G6_M9_misf [endoplasmic reticulum] | several | - | - | -
KLMA 30001 M9 cycle accumulation sec acc kar2p complex | 140 H2O[endoplasmic reticulum] + 140 ATP [endoplasmic reticulum] + KLMA_30001_M9_misf2 [endoplasmic reticulum] → 140 H+[endoplasmic reticulum] + 140 phosphate [endoplasmic reticulum] + 140 ADP [endoplasmic reticulum] + KLMA_30001_M9_misfolding_acc [endoplasmic reticulum] | several | - | - | -
KLMA 30010 ERAD misfold sec Kar2p complex | 15 H2O[endoplasmic reticulum] + 15 ATP [endoplasmic reticulum] + KLMA_30010 [endoplasmic reticulum] → 15 H+[endoplasmic reticulum] + 15 phosphate [endoplasmic reticulum] + 15 ADP [endoplasmic reticulum] + KLMA_30010_misf [endoplasmic reticulum] | several | - | - | -
KLMA 30010 cycle accumulation sec acc kar2p complex | 150 H2O[endoplasmic reticulum] + 150 ATP [endoplasmic reticulum] + KLMA_30010_misf2 [endoplasmic reticulum] → 150 H+[endoplasmic reticulum] + 150 phosphate [endoplasmic reticulum] + 150 ADP [endoplasmic reticulum] + KLMA_30010_misfolding_acc [endoplasmic reticulum] | several | - | - | -
KLMA_30010_COPII_TransM_ERGL1B_sec_Sec12p_Sar1p_Sec23p_Sec24p_Bet1p_Bos1p_complex Pre budding complex forming for soluble proteins | H2O[endoplasmic reticulum] + GTP [endoplasmic reticulum] + KLMA_30010 [endoplasmic reticulum] → H+[endoplasmic reticulum] + GDP [endoplasmic reticulum] + phosphate [endoplasmic reticulum] + KLMA_30010_COP_coated [endoplasmic reticulum] | several | - | - | -
KLMA_30010_COPII_common_ERGLA_Sec12p_Sar1p_Sec23p_Sec24p_Erv29p COPII formation | KLMA_30010_COP_coated [endoplasmic reticulum] → KLMA 30010 COP coated [cytoplasm] | several | - | - | -
KLMA_30010_COPII_common_ERGLA_Ypt1p_Uso1p_bug1p_Bet3p_Bet5p_Trs20p_Trs23p_Trs31p_Trs33p COPII fusion | H2O [cytoplasm] + GTP [cytoplasm] + KLMA 30010 COP coated [cytoplasm] → H+ [cytoplasm] + phosphate [cytoplasm] + GDP [cytoplasm] + KLMA_30010[Golgi] [Golgi] | several | - | - | -
KLMA 30017 ERAD misfold sec Kar2p complex | 14 H2O[endoplasmic reticulum] + 14 ATP [endoplasmic reticulum] + KLMA_30017 [endoplasmic reticulum] → 14 H+[endoplasmic reticulum] + 14 phosphate [endoplasmic reticulum] + 14 ADP [endoplasmic reticulum] + KLMA_30017_misf [endoplasmic reticulum] | several | - | - | -
KLMA 30017 cycle accumulation sec acc kar2p complex | 140 H2O[endoplasmic reticulum] + 140 ATP [endoplasmic reticulum] + KLMA_30017_misf2 [endoplasmic reticulum] → 140 H+[endoplasmic reticulum] + 140 phosphate [endoplasmic reticulum] + 140 ADP [endoplasmic reticulum] + KLMA_30017_misfolding_acc [endoplasmic reticulum] | several | - | - | -
KLMA_30017_COPII_TransM_ERGL1B_sec_Sec12p_Sar1p_Sec23p_Sec24p_Bet1p_Bos1p_complex Pre budding complex forming for soluble proteins | H2O[endoplasmic reticulum] + GTP [endoplasmic reticulum] + KLMA_30017 [endoplasmic reticulum] → H+[endoplasmic reticulum] + GDP [endoplasmic reticulum] + phosphate [endoplasmic reticulum] + KLMA_30017_COP_coated [endoplasmic reticulum] | several | - | - | -
KLMA_30017_COPII_common_ERGLA_Sec12p_Sar1p_Sec23p_Sec24p_Erv29p COPII formation | KLMA_30017_COP_coated [endoplasmic reticulum] → KLMA 30017 COP coated [cytoplasm] | several | - | - | -
KLMA_30017_COPII_common_ERGLA_Ypt1p_Uso1p_bug1p_Bet3p_Bet5p_Trs20p_Trs23p_Trs31p_Trs33p COPII fusion | H2O [cytoplasm] + GTP [cytoplasm] + KLMA 30017 COP coated [cytoplasm] → H+ [cytoplasm] + phosphate [cytoplasm] + GDP [cytoplasm] + KLMA_30017[Golgi] [Golgi] | several | - | - | -
KLMA_30019_ERNG_FLI_NG_Cwh41p_complex ER Glycan trimming I | 2 H2O[endoplasmic reticulum] + KLMA_30019_G3M9 [endoplasmic reticulum] → 2 D-glucose[endoplasmic reticulum] + KLMA_30019_G2M9 [endoplasmic reticulum] | several | - | - | -
KLMA_30019_ERNG_FLII_NG_Rot2p_complex ER Glycan trimming II | 2 H2O[endoplasmic reticulum] + KLMA_30019_G2M9 [endoplasmic reticulum] → 2 D-glucose[endoplasmic reticulum] + KLMA_30019_G1M9 [endoplasmic reticulum] | several | - | - | -
KLMA_30019_ERNG_FLIII_NG_Rot2p_complex ER Glycan trimming III | 2 H2O[endoplasmic reticulum] + KLMA_30019_G1M9 [endoplasmic reticulum] → 2 D-glucose[endoplasmic reticulum] + KLMA_30019_M9 [endoplasmic reticulum] | several | - | - | -
KLMA_30019_ERNG_FLIV_NG_Mns1p_complex ER demanosylation I | 2 H2O[endoplasmic reticulum] + KLMA_30019_M9 [endoplasmic reticulum] → 2 D-mannose [endoplasmic reticulum] + KLMA_30019_M8 [endoplasmic reticulum] | several | - | - | -
KLMA_30019_M8_s_COPII_normal_ERGL1A_sec_Sec12p_Sar1p_Sec23p_Sec24p_Erv29p_Bet1p_Bos1p_complex Pre budding complex forming for soluble proteins | H2O[endoplasmic reticulum] + GTP [endoplasmic reticulum] + KLMA_30019_M8 [endoplasmic reticulum] → H+[endoplasmic reticulum] + GDP [endoplasmic reticulum] + phosphate [endoplasmic reticulum] + KLMA_30019_M8_COP_coated [endoplasmic reticulum] | several | - | - | -
KLMA_30019_M8_COPII_common_ERGLA_Sec12p_Sar1p_Sec23p_Sec24p_Erv29p COPII formation | KLMA_30019_M8_COP_coated [endoplasmic reticulum] → KLMA 30019 M8 COP coated [cytoplasm] | several | - | - | -
KLMA_30019_M8_COPII_common_ERGLA_Ypt1p_Uso1p_bug1p_Bet3p_Bet5p_Trs20p_Trs23p_Trs31p_Trs33p COPII fusion | H2O [cytoplasm] + GTP [cytoplasm] + KLMA 30019 M8 COP coated [cytoplasm] → H+ [cytoplasm] + phosphate [cytoplasm] + GDP [cytoplasm] + KLMA 30019 M8[Golgi] [Golgi] | several | - | - | -
KLMA 30019 M9 ERAD misfold sec Kar2p complex | 13 H2O[endoplasmic reticulum] + 13 ATP [endoplasmic reticulum] + KLMA_30019_M9 [endoplasmic reticulum] → 13 H+[endoplasmic reticulum] + 13 phosphate [endoplasmic reticulum] + 13 ADP [endoplasmic reticulum] + KLMA_30019_M9_misf [endoplasmic reticulum] | several | - | - | -
KLMA_30019_M9_ER demanosylation_s_ERAD3A_sec_Mns1p_complex | 2 H2O[endoplasmic reticulum] + KLMA_30019_M9_misf_G1 [endoplasmic reticulum] → 2 D-mannose [endoplasmic reticulum] + KLMA_30019_M9_misf_G2 [endoplasmic reticulum] | several | - | - | -
KLMA_30019_M9_ERNG_FL_NG_Htm1p_Pdi1P complex ER demanosylation | 2 H2O[endoplasmic reticulum] + KLMA_30019_M9_misf_G2 [endoplasmic reticulum] → 2 D-mannose [endoplasmic reticulum] + KLMA_30019_M9_misf_G3 [endoplasmic reticulum] | several | - | - | -
KLMA 30019 M9 cycle accumulation sec acc kar2p complex | 130 H2O[endoplasmic reticulum] + 130 ATP [endoplasmic reticulum] + KLMA_30019_M9_misf2 [endoplasmic reticulum] → 130 H+[endoplasmic reticulum] + 130 phosphate [endoplasmic reticulum] + 130 ADP [endoplasmic reticulum] + KLMA_30019_M9_misfolding_acc [endoplasmic reticulum] | several | - | - | -
KLMA_30028_OG_M1_ERNG_FLI_NG_Cwh41p_complex ER Glycan trimming I | 2 H2O[endoplasmic reticulum] + KLMA_30028_OG_M1_G3M9 [endoplasmic reticulum] → 2 D-glucose[endoplasmic reticulum] + KLMA_30028_OG_M1_G2M9 [endoplasmic reticulum] | several | - | - | -
KLMA_30028_OG_M1_ERNG_FLII_NG_Rot2p_complex ER Glycan trimming II | 2 H2O[endoplasmic reticulum] + KLMA_30028_OG_M1_G2M9 [endoplasmic reticulum] → 2 D-glucose[endoplasmic reticulum] + KLMA_30028_OG_M1_G1M9 [endoplasmic reticulum] | several | - | - | -
KLMA_30028_OG_M1_ERNG_FLIII_NG_Rot2p_complex ER Glycan trimming III | 2 H2O[endoplasmic reticulum] + KLMA_30028_OG_M1_G1M9 [endoplasmic reticulum] → 2 D-glucose[endoplasmic reticulum] + KLMA_30028_OG_M1_M9 [endoplasmic reticulum] | several | - | - | -
KLMA_30028_OG_M1_ERNG_FLIV_NG_Mns1p_complex ER demanosylation I | 2 H2O[endoplasmic reticulum] + KLMA_30028_OG_M1_M9 [endoplasmic reticulum] → 2 D-mannose [endoplasmic reticulum] + KLMA_30028_OG_M1_M8 [endoplasmic reticulum] | several | - | - | -
KLMA_30028_OG_M1_M8_COPII_TransM_ERGL1B_sec_Sec12p_Sar1p_Sec23p_Sec24p_Bet1p_Bos1p_complex Pre budding complex forming for soluble proteins | H2O[endoplasmic reticulum] + GTP [endoplasmic reticulum] + KLMA_30028_OG_M1_M8 [endoplasmic reticulum] → H+[endoplasmic reticulum] + GDP [endoplasmic reticulum] + phosphate [endoplasmic reticulum] + KLMA_30028_OG_M1_M8_COP_coated [endoplasmic reticulum] | several | - | - | -
KLMA_30028_OG_M1_M8_COPII_common_ERGLA_Sec12p_Sar1p_Sec23p_Sec24p_Erv29p COPII formation | KLMA_30028_OG_M1_M8_COP_coated [endoplasmic reticulum] → KLMA 30028 OG M1 M8 COP coated [cytoplasm] | several | - | - | -
KLMA_30028_OG_M1_M8_COPII_common_ERGLA_Ypt1p_Uso1p_bug1p_Bet3p_Bet5p_Trs20p_Trs23p_Trs31p_Trs33p COPII fusion | H2O [cytoplasm] + GTP [cytoplasm] + KLMA 30028 OG M1 M8 COP coated [cytoplasm] → H+ [cytoplasm] + phosphate [cytoplasm] + GDP [cytoplasm] + KLMA 30028 OG M1 M8[Golgi] [Golgi] | several | - | - | -
KLMA 30028 OG M1 M9 ERAD misfold sec Kar2p complex | 16 H2O[endoplasmic reticulum] + 16 ATP [endoplasmic reticulum] + KLMA_30028_OG_M1_M9 [endoplasmic reticulum] → 16 H+[endoplasmic reticulum] + 16 phosphate [endoplasmic reticulum] + 16 ADP [endoplasmic reticulum] + KLMA_30028_OG_M1_M9_misf [endoplasmic reticulum] | several | - | - | -
KLMA_30028_OG_M1_M9_ER demanosylation_s_ERAD3A_sec_Mns1p_complex | 2 H2O[endoplasmic reticulum] + KLMA_30028_OG_M1_M9_misf_G1 [endoplasmic reticulum] → 2 D-mannose [endoplasmic reticulum] + KLMA_30028_OG_M1_M9_misf_G2 [endoplasmic reticulum] | several | - | - | -
KLMA_30028_OG_M1_M9_ERNG_FL_NG_Htm1p_Pdi1P complex ER demanosylation | 2 H2O[endoplasmic reticulum] + KLMA_30028_OG_M1_M9_misf_G2 [endoplasmic reticulum] → 2 D-mannose [endoplasmic reticulum] + KLMA_30028_OG_M1_M9_misf_G3 [endoplasmic reticulum] | several | - | - | -
KLMA 30028 OG M1 M9 cycle accumulation sec acc kar2p complex | 160 H2O[endoplasmic reticulum] + 160 ATP [endoplasmic reticulum] + KLMA_30028_OG_M1_M9_misf2 [endoplasmic reticulum] → 160 H+[endoplasmic reticulum] + 160 phosphate [endoplasmic reticulum] + 160 ADP [endoplasmic reticulum] + KLMA_30028_OG_M1_M9_misfolding_acc [endoplasmic reticulum] | several | - | - | -
KLMA_30031_OG_M1_ERNG_FLI_NG_Cwh41p_complex ER Glycan trimming I | H2O[endoplasmic reticulum] + KLMA_30031_OG_M1_G3M9 [endoplasmic reticulum] → D-glucose[endoplasmic reticulum] + KLMA_30031_OG_M1_G2M9 [endoplasmic reticulum] | several | - | - | -
KLMA_30031_OG_M1_ERNG_FLII_NG_Rot2p_complex ER Glycan trimming II | H2O[endoplasmic reticulum] + KLMA_30031_OG_M1_G2M9 [endoplasmic reticulum] → D-glucose[endoplasmic reticulum] + KLMA_30031_OG_M1_G1M9 [endoplasmic reticulum] | several | - | - | -
KLMA_30031_OG_M1_ERNG_FLIII_NG_Rot2p_complex ER Glycan trimming III | H2O[endoplasmic reticulum] + KLMA_30031_OG_M1_G1M9 [endoplasmic reticulum] → D-glucose[endoplasmic reticulum] + KLMA_30031_OG_M1_M9 [endoplasmic reticulum] | several | - | - | -
KLMA_30031_OG_M1_ERNG_FLIV_NG_Mns1p_complex ER demanosylation I | H2O[endoplasmic reticulum] + KLMA_30031_OG_M1_M9 [endoplasmic reticulum] → D-mannose [endoplasmic reticulum] + KLMA_30031_OG_M1_M8 [endoplasmic reticulum] | several | - | - | -
KLMA_30031_OG_M1_M8_COPII_TransM_ERGL1B_sec_Sec12p_Sar1p_Sec23p_Sec24p_Bet1p_Bos1p_complex Pre budding complex forming for soluble proteins | H2O[endoplasmic reticulum] + GTP [endoplasmic reticulum] + KLMA_30031_OG_M1_M8 [endoplasmic reticulum] → H+[endoplasmic reticulum] + GDP [endoplasmic reticulum] + phosphate [endoplasmic reticulum] + KLMA_30031_OG_M1_M8_COP_coated [endoplasmic reticulum] | several | - | - | -
KLMA_30031_OG_M1_M8_COPII_common_ERGLA_Sec12p_Sar1p_Sec23p_Sec24p_Erv29p COPII formation | KLMA_30031_OG_M1_M8_COP_coated [endoplasmic reticulum] → KLMA 30031 OG M1 M8 COP coated [cytoplasm] | several | - | - | -
KLMA_30031_OG_M1_M8_COPII_common_ERGLA_Ypt1p_Uso1p_bug1p_Bet3p_Bet5p_Trs20p_Trs23p_Trs31p_Trs33p COPII fusion | H2O [cytoplasm] + GTP [cytoplasm] + KLMA 30031 OG M1 M8 COP coated [cytoplasm] → H+ [cytoplasm] + phosphate [cytoplasm] + GDP [cytoplasm] + KLMA 30031 OG M1 M8[Golgi] [Golgi] | several | - | - | -
KLMA 30031 OG M1 M9 ERAD misfold sec Kar2p complex | 10 H2O[endoplasmic reticulum] + 10 ATP [endoplasmic reticulum] + KLMA_30031_OG_M1_M9 [endoplasmic reticulum] → 10 H+[endoplasmic reticulum] + 10 phosphate [endoplasmic reticulum] + 10 ADP [endoplasmic reticulum] + KLMA_30031_OG_M1_M9_misf [endoplasmic reticulum] | several | - | - | -
KLMA_30031_OG_M1_M9_ER demanosylation_s_ERAD3A_sec_Mns1p_complex | H2O[endoplasmic reticulum] + KLMA_30031_OG_M1_M9_misf_G1 [endoplasmic reticulum] → D-mannose [endoplasmic reticulum] + KLMA_30031_OG_M1_M9_misf_G2 [endoplasmic reticulum] | several | - | - | -
KLMA_30031_OG_M1_M9_ERNG_FL_NG_Htm1p_Pdi1P complex ER demanosylation | H2O[endoplasmic reticulum] + KLMA_30031_OG_M1_M9_misf_G2 [endoplasmic reticulum] → D-mannose [endoplasmic reticulum] + KLMA_30031_OG_M1_M9_misf_G3 [endoplasmic reticulum] | several | - | - | -
KLMA 30031 OG M1 M9 cycle accumulation sec acc kar2p complex | 100 H2O[endoplasmic reticulum] + 100 ATP [endoplasmic reticulum] + KLMA_30031_OG_M1_M9_misf2 [endoplasmic reticulum] → 100 H+[endoplasmic reticulum] + 100 phosphate [endoplasmic reticulum] + 100 ADP [endoplasmic reticulum] + KLMA_30031_OG_M1_M9_misfolding_acc [endoplasmic reticulum] | several | - | - | -
KLMA_30034_ERNG_FLI_NG_Cwh41p_complex ER Glycan trimming I | 8 H2O[endoplasmic reticulum] + KLMA_30034_G3M9 [endoplasmic reticulum] → 8 D-glucose[endoplasmic reticulum] + KLMA_30034_G2M9 [endoplasmic reticulum] | several | - | - | -
KLMA_30034_ERNG_FLII_NG_Rot2p_complex ER Glycan trimming II | 8 H2O[endoplasmic reticulum] + KLMA_30034_G2M9 [endoplasmic reticulum] → 8 D-glucose[endoplasmic reticulum] + KLMA_30034_G1M9 [endoplasmic reticulum] | several | - | - | -
KLMA_30034_ERNG_FLIII_NG_Rot2p_complex ER Glycan trimming III | 8 H2O[endoplasmic reticulum] + KLMA_30034_G1M9 [endoplasmic reticulum] → 8 D-glucose[endoplasmic reticulum] + KLMA_30034_M9 [endoplasmic reticulum] | several | - | - | -
KLMA_30034_ERNG_FLIV_NG_Mns1p_complex ER demanosylation I | 8 H2O[endoplasmic reticulum] + KLMA_30034_M9 [endoplasmic reticulum] → 8 D-mannose [endoplasmic reticulum] + KLMA_30034_M8 [endoplasmic reticulum] | several | - | - | -
KLMA_30034_M8_COPII_TransM_ERGL1B_sec_Sec12p_Sar1p_Sec23p_Sec24p_Bet1p_Bos1p_complex Pre budding complex forming for soluble proteins | H2O[endoplasmic reticulum] + GTP [endoplasmic reticulum] + KLMA_30034_M8 [endoplasmic reticulum] → H+[endoplasmic reticulum] + GDP [endoplasmic reticulum] + phosphate [endoplasmic reticulum] + KLMA_30034_M8_COP_coated [endoplasmic reticulum] | several | - | - | -
KLMA_30034_M8_COPII_common_ERGLA_Sec12p_Sar1p_Sec23p_Sec24p_Erv29p COPII formation | KLMA_30034_M8_COP_coated [endoplasmic reticulum] → KLMA 30034 M8 COP coated [cytoplasm] | several | - | - | -
KLMA_30034_M8_COPII_common_ERGLA_Ypt1p_Uso1p_bug1p_Bet3p_Bet5p_Trs20p_Trs23p_Trs31p_Trs33p COPII fusion | H2O [cytoplasm] + GTP [cytoplasm] + KLMA 30034 M8 COP coated [cytoplasm] → H+ [cytoplasm] + phosphate [cytoplasm] + GDP [cytoplasm] + KLMA 30034 M8[Golgi] [Golgi] | several | - | - | -
KLMA 30034 M9 ERAD misfold sec Kar2p complex | 32 H2O[endoplasmic reticulum] + 32 ATP [endoplasmic reticulum] + KLMA_30034_M9 [endoplasmic reticulum] → 32 H+[endoplasmic reticulum] + 32 phosphate [endoplasmic reticulum] + 32 ADP [endoplasmic reticulum] + KLMA_30034_M9_misf [endoplasmic reticulum] | several | - | - | -
KLMA_30034_M9_ER demanosylation_s_ERAD3A_sec_Mns1p_complex | 8 H2O[endoplasmic reticulum] + KLMA_30034_M9_misf_G1 [endoplasmic reticulum] → 8 D-mannose [endoplasmic reticulum] + KLMA_30034_M9_misf_G2 [endoplasmic reticulum] | several | - | - | -
KLMA_30034_M9_ERNG_FL_NG_Htm1p_Pdi1P complex ER demanosylation | 8 H2O[endoplasmic reticulum] + KLMA_30034_M9_misf_G2 [endoplasmic reticulum] → 8 D-mannose [endoplasmic reticulum] + KLMA_30034_M9_misf_G3 [endoplasmic reticulum] | several | - | - | -
KLMA 30034 M9 cycle accumulation sec acc kar2p complex | 320 H2O[endoplasmic reticulum] + 320 ATP [endoplasmic reticulum] + KLMA_30034_M9_misf2 [endoplasmic reticulum] → 320 H+[endoplasmic reticulum] + 320 phosphate [endoplasmic reticulum] + 320 ADP [endoplasmic reticulum] + KLMA_30034_M9_misfolding_acc [endoplasmic reticulum] | several | - | - | -
KLMA 30035 ERAD misfold sec Kar2p complex | 5 H2O[endoplasmic reticulum] + 5 ATP [endoplasmic reticulum] + KLMA_30035 [endoplasmic reticulum] → 5 H+[endoplasmic reticulum] + 5 phosphate [endoplasmic reticulum] + 5 ADP [endoplasmic reticulum] + KLMA_30035_misf [endoplasmic reticulum] | several | - | - | -
KLMA 30035 cycle accumulation sec acc kar2p complex | 50 H2O[endoplasmic reticulum] + 50 ATP [endoplasmic reticulum] + KLMA_30035_misf2 [endoplasmic reticulum] → 50 H+[endoplasmic reticulum] + 50 phosphate [endoplasmic reticulum] + 50 ADP [endoplasmic reticulum] + KLMA_30035_misfolding_acc [endoplasmic reticulum] | several | - | - | -
KLMA_30035_COPII_TransM_ERGL1B_sec_Sec12p_Sar1p_Sec23p_Sec24p_Bet1p_Bos1p_complex Pre budding complex forming for soluble proteins | H2O[endoplasmic reticulum] + GTP [endoplasmic reticulum] + KLMA_30035 [endoplasmic reticulum] → H+[endoplasmic reticulum] + GDP [endoplasmic reticulum] + phosphate [endoplasmic reticulum] + KLMA_30035_COP_coated [endoplasmic reticulum] | several | - | - | -
KLMA_30035_COPII_common_ERGLA_Sec12p_Sar1p_Sec23p_Sec24p_Erv29p COPII formation | KLMA_30035_COP_coated [endoplasmic reticulum] → KLMA 30035 COP coated [cytoplasm] | several | - | - | -
KLMA_30035_COPII_common_ERGLA_Ypt1p_Uso1p_bug1p_Bet3p_Bet5p_Trs20p_Trs23p_Trs31p_Trs33p COPII fusion | H2O [cytoplasm] + GTP [cytoplasm] + KLMA 30035 COP coated [cytoplasm] → H+ [cytoplasm] + phosphate [cytoplasm] + GDP [cytoplasm] + KLMA_30035[Golgi] [Golgi] | several | - | - | -
KLMA_30063_ERNG_FLI_NG_Cwh41p_complex ER Glycan trimming I | H2O[endoplasmic reticulum] + KLMA_30063_G3M9 [endoplasmic reticulum] → D-glucose[endoplasmic reticulum] + KLMA_30063_G2M9 [endoplasmic reticulum] | several | - | - | -
KLMA_30063_ERNG_FLII_NG_Rot2p_complex ER Glycan trimming II | H2O[endoplasmic reticulum] + KLMA_30063_G2M9 [endoplasmic reticulum] → D-glucose[endoplasmic reticulum] + KLMA_30063_G1M9 [endoplasmic reticulum] | several | - | - | -
KLMA_30063_ERNG_FLIII_NG_Rot2p_complex ER Glycan trimming III | H2O[endoplasmic reticulum] + KLMA_30063_G1M9 [endoplasmic reticulum] → D-glucose[endoplasmic reticulum] + KLMA_30063_M9 [endoplasmic reticulum] | several | - | - | -
KLMA_30063_ERNG_FLIV_NG_Mns1p_complex ER demanosylation I | H2O[endoplasmic reticulum] + KLMA_30063_M9 [endoplasmic reticulum] → D-mannose [endoplasmic reticulum] + KLMA_30063_M8 [endoplasmic reticulum] | several | - | - | -
KLMA_30063_M8_COPII_TransM_ERGL1B_sec_Sec12p_Sar1p_Sec23p_Sec24p_Bet1p_Bos1p_complex Pre budding complex forming for soluble proteins | H2O[endoplasmic reticulum] + GTP [endoplasmic reticulum] + KLMA_30063_M8 [endoplasmic reticulum] → H+[endoplasmic reticulum] + GDP [endoplasmic reticulum] + phosphate [endoplasmic reticulum] + KLMA_30063_M8_COP_coated [endoplasmic reticulum] | several | - | - | -
KLMA_30063_M8_COPII_common_ERGLA_Sec12p_Sar1p_Sec23p_Sec24p_Erv29p COPII formation | KLMA_30063_M8_COP_coated [endoplasmic reticulum] → KLMA 30063 M8 COP coated [cytoplasm] | several | - | - | -
KLMA_30063_M8_COPII_common_ERGLA_Ypt1p_Uso1p_bug1p_Bet3p_Bet5p_Trs20p_Trs23p_Trs31p_Trs33p COPII fusion | H2O [cytoplasm] + GTP [cytoplasm] + KLMA 30063 M8 COP coated [cytoplasm] → H+ [cytoplasm] + phosphate [cytoplasm] + GDP [cytoplasm] + KLMA 30063 M8[Golgi] [Golgi] | several | - | - | -
KLMA 30063 M9 ERAD misfold sec Kar2p complex | 10 H2O[endoplasmic reticulum] + 10 ATP [endoplasmic reticulum] + KLMA_30063_M9 [endoplasmic reticulum] → 10 H+[endoplasmic reticulum] + 10 phosphate [endoplasmic reticulum] + 10 ADP [endoplasmic reticulum] + KLMA_30063_M9_misf [endoplasmic reticulum] | several | - | - | -
KLMA_40539_GPI_GPI transfer using sugar and lipid dispatched from misfolded GPI protein_GPIR_complex | 6-O-2-O-alpha-D-mannosyl-(1-2)-{alpha-D-mannosyl-2-O-((2-aminoethyl)phosphoryl)-(1-2)-alpha-D-mannosyl-(1-6)-2-O-((2-aminoethyl)phosphoryl)-alpha-D-mannosyl-(1-4)-alpha-D-glucosaminyl}-O-inositol-P-ceramide C (C26) [endoplasmic reticulum] + KLMA_40539 [endoplasmic reticulum] → H2O[endoplasmic reticulum] + KLMA_40539_GPI_G6 [endoplasmic reticulum] | several | - | - | -
KLMA_40539_GPI_G6_ERNG_NG_OSTC_complex ER N-glycosylation | 2 Glucose(3)Mannose(9)GlucoseNAc(2)-PP-dolichol [endoplasmic reticulum] + KLMA_40539_GPI_G6 [endoplasmic reticulum] → 2 dolichyl phosphate[endoplasmic reticulum] + KLMA_40539_GPI_G6_G3M9 [endoplasmic reticulum] | several | - | - | -
KLMA_40539_GPI_G6_ERNG_FLI_NG_Cwh41p_complex ER Glycan trimming I | 2 H2O[endoplasmic reticulum] + KLMA_40539_GPI_G6_G3M9 [endoplasmic reticulum] → 2 D-glucose[endoplasmic reticulum] + KLMA_40539_GPI_G6_G2M9 [endoplasmic reticulum] | several | - | - | -
KLMA_40539_GPI_G6_ERNG_FLII_NG_Rot2p_complex ER Glycan trimming II | 2 H2O[endoplasmic reticulum] + KLMA_40539_GPI_G6_G2M9 [endoplasmic reticulum] → 2 D-glucose[endoplasmic reticulum] + KLMA_40539_GPI_G6_G1M9 [endoplasmic reticulum] | several | - | - | -
KLMA_40539_GPI_G6_ERNG_FLIII_NG_Rot2p_complex ER Glycan trimming III | 2 H2O[endoplasmic reticulum] + KLMA_40539_GPI_G6_G1M9 [endoplasmic reticulum] → 2 D-glucose[endoplasmic reticulum] + KLMA_40539_GPI_G6_M9 [endoplasmic reticulum] | several | - | - | -
KLMA_40539_GPI_G6_ERNG_FLIV_NG_Mns1p_complex ER demanosylation I | 2 H2O[endoplasmic reticulum] + KLMA_40539_GPI_G6_M9 [endoplasmic reticulum] → 2 D-mannose [endoplasmic reticulum] + KLMA_40539_GPI_G6_M8 [endoplasmic reticulum] | several | - | - | -
KLMA_40539_GPI_G6_M8_COPII_GPI_ERGL1C_sec_Sec12p_Sar1p_Sec23p_Sec24p_Emp24p_Erp1p_Erp2p_Erv25p_Bos1p_Bet1p_complex Pre budding complex forming for GPI-anchored proteins | H2O[endoplasmic reticulum] + GTP [endoplasmic reticulum] + KLMA_40539_GPI_G6_M8 [endoplasmic reticulum] → H+[endoplasmic reticulum] + GDP [endoplasmic reticulum] + phosphate [endoplasmic reticulum] + KLMA_40539_GPI_G6_M8_GPI_G1_COP [endoplasmic reticulum] | several | - | - | -
KLMA_40539_GPI_G6_M8_COPII_GPI_ERGLB_Sec13p_Sec31p_Sec16p_Sed4p_Sec5p_Sec17p COPII formation | KLMA_40539_GPI_G6_M8_GPI_G1_COP [endoplasmic reticulum] → KLMA 40539 GPI G6 M8 GPI G2 COP [cytoplasm] | several | - | - | -
KLMA_40539_GPI_G6_M8_COPII_GPI_ERGLB_Ypt1p_Uso1p_bug1p_Bet3p_Bet5p_Trs20p_Trs23p_Trs31p_Trs33p COPII fusion | H2O [cytoplasm] + GTP [cytoplasm] + KLMA 40539 GPI G6 M8 GPI G2 COP [cytoplasm] → H+ [cytoplasm] + phosphate [cytoplasm] + GDP [cytoplasm] + KLMA 40539 GPI G6 M8[Golgi] [Golgi] | several | - | - | -
KLMA 40539 GPI G6 M9 ERAD misfold sec Kar2p complex | 13 H2O[endoplasmic reticulum] + 13 ATP [endoplasmic reticulum] + KLMA_40539_GPI_G6_M9 [endoplasmic reticulum] → 13 H+[endoplasmic reticulum] + 13 phosphate [endoplasmic reticulum] + 13 ADP [endoplasmic reticulum] + KLMA_40539_GPI_G6_M9_misf [endoplasmic reticulum] | several | - | - | -
KLMA_30063_M9_ER demanosylation_s_ERAD3A_sec_Mns1p_complex | H2O[endoplasmic reticulum] + KLMA_30063_M9_misf_G1 [endoplasmic reticulum] → D-mannose [endoplasmic reticulum] + KLMA_30063_M9_misf_G2 [endoplasmic reticulum] | several | - | - | -
KLMA_30063_M9_ERNG_FL_NG_Htm1p_Pdi1P complex ER demanosylation | H2O[endoplasmic reticulum] + KLMA_30063_M9_misf_G2 [endoplasmic reticulum] → D-mannose [endoplasmic reticulum] + KLMA_30063_M9_misf_G3 [endoplasmic reticulum] | several | - | - | -
KLMA 30063 M9 cycle accumulation sec acc kar2p complex | 100 H2O[endoplasmic reticulum] + 100 ATP [endoplasmic reticulum] + KLMA_30063_M9_misf2 [endoplasmic reticulum] → 100 H+[endoplasmic reticulum] + 100 phosphate [endoplasmic reticulum] + 100 ADP [endoplasmic reticulum] + KLMA_30063_M9_misfolding_acc [endoplasmic reticulum] | several | - | - | -
KLMA 30073 ERAD misfold sec Kar2p complex | 14 H2O[endoplasmic reticulum] + 14 ATP [endoplasmic reticulum] + KLMA_30073 [endoplasmic reticulum] → 14 H+[endoplasmic reticulum] + 14 phosphate [endoplasmic reticulum] + 14 ADP [endoplasmic reticulum] + KLMA_30073_misf [endoplasmic reticulum] | several | - | - | -
KLMA 30073 cycle accumulation sec acc kar2p complex | 140 H2O[endoplasmic reticulum] + 140 ATP [endoplasmic reticulum] + KLMA_30073_misf2 [endoplasmic reticulum] → 140 H+[endoplasmic reticulum] + 140 phosphate [endoplasmic reticulum] + 140 ADP [endoplasmic reticulum] + KLMA_30073_misfolding_acc [endoplasmic reticulum] | several | - | - | -
KLMA_30073_COPII_TransM_ERGL1B_sec_Sec12p_Sar1p_Sec23p_Sec24p_Bet1p_Bos1p_complex Pre budding complex forming for soluble proteins | H2O[endoplasmic reticulum] + GTP [endoplasmic reticulum] + KLMA_30073 [endoplasmic reticulum] → H+[endoplasmic reticulum] + GDP [endoplasmic reticulum] + phosphate [endoplasmic reticulum] + KLMA_30073_COP_coated [endoplasmic reticulum] | several | - | - | -
KLMA_30073_COPII_common_ERGLA_Sec12p_Sar1p_Sec23p_Sec24p_Erv29p COPII formation | KLMA_30073_COP_coated [endoplasmic reticulum] → KLMA 30073 COP coated [cytoplasm] | several | - | - | -
KLMA_30073_COPII_common_ERGLA_Ypt1p_Uso1p_bug1p_Bet3p_Bet5p_Trs20p_Trs23p_Trs31p_Trs33p COPII fusion | H2O [cytoplasm] + GTP [cytoplasm] + KLMA 30073 COP coated [cytoplasm] → H+ [cytoplasm] + phosphate [cytoplasm] + GDP [cytoplasm] + KLMA_30073[Golgi] [Golgi] | several | - | - | -
KLMA_30093_ERNG_FLI_NG_Cwh41p_complex ER Glycan trimming I | 2 H2O[endoplasmic reticulum] + KLMA_30093_G3M9 [endoplasmic reticulum] → 2 D-glucose[endoplasmic reticulum] + KLMA_30093_G2M9 [endoplasmic reticulum] | several | - | - | -
KLMA_30093_ERNG_FLII_NG_Rot2p_complex ER Glycan trimming II | 2 H2O[endoplasmic reticulum] + KLMA_30093_G2M9 [endoplasmic reticulum] → 2 D-glucose[endoplasmic reticulum] + KLMA_30093_G1M9 [endoplasmic reticulum] | several | - | - | -
KLMA_30093_ERNG_FLIII_NG_Rot2p_complex ER Glycan trimming III | 2 H2O[endoplasmic reticulum] + KLMA_30093_G1M9 [endoplasmic reticulum] → 2 D-glucose[endoplasmic reticulum] + KLMA_30093_M9 [endoplasmic reticulum] | several | - | - | -
KLMA_30093_ERNG_FLIV_NG_Mns1p_complex ER demanosylation I | 2 H2O[endoplasmic reticulum] + KLMA_30093_M9 [endoplasmic reticulum] → 2 D-mannose [endoplasmic reticulum] + KLMA_30093_M8 [endoplasmic reticulum] | several | - | - | -
KLMA_30093_M8_COPII_TransM_ERGL1B_sec_Sec12p_Sar1p_Sec23p_Sec24p_Bet1p_Bos1p_complex Pre budding complex forming for soluble proteins | H2O[endoplasmic reticulum] + GTP [endoplasmic reticulum] + KLMA_30093_M8 [endoplasmic reticulum] → H+[endoplasmic reticulum] + GDP [endoplasmic reticulum] + phosphate [endoplasmic reticulum] + KLMA_30093_M8_COP_coated [endoplasmic reticulum] | several | - | - | -
KLMA_30093_M8_COPII_common_ERGLA_Sec12p_Sar1p_Sec23p_Sec24p_Erv29p COPII formation | KLMA_30093_M8_COP_coated [endoplasmic reticulum] → KLMA 30093 M8 COP coated [cytoplasm] | several | - | - | -
KLMA_30093_M8_COPII_common_ERGLA_Ypt1p_Uso1p_bug1p_Bet3p_Bet5p_Trs20p_Trs23p_Trs31p_Trs33p COPII fusion | H2O [cytoplasm] + GTP [cytoplasm] + KLMA 30093 M8 COP coated [cytoplasm] → H+ [cytoplasm] + phosphate [cytoplasm] + GDP [cytoplasm] + KLMA 30093 M8[Golgi] [Golgi] | several | - | - | -
KLMA 30093 M9 ERAD misfold sec Kar2p complex | 8 H2O[endoplasmic reticulum] + 8 ATP [endoplasmic reticulum] + KLMA_30093_M9 [endoplasmic reticulum] → 8 H+[endoplasmic reticulum] + 8 phosphate [endoplasmic reticulum] + 8 ADP [endoplasmic reticulum] + KLMA_30093_M9_misf [endoplasmic reticulum] | several | - | - | -